MGYG000313261.gff (ParkinsonLab/ChickenGIT_modeling): chlorosalicylate degradation
Organism: an organism or community that the file does not name
3 reactions and 1 gene.

1. 3-oxoadipate:NAD+ oxidoreductase, EC 1.3.1.32
   H+ + NADH + Maleylacetate -> NAD + 3-Oxoadipate  (cytosol)
   Genes: MGYG000313261_28_11378_9951

2. 3-oxoadipate:NADP+ oxidoreductase, EC 1.3.1.32
   H+ + NADPH + Maleylacetate -> NADP + 3-Oxoadipate  (cytosol)
   Genes: MGYG000313261_28_11378_9951

3. maleylacetate reductase, EC 1.3.1.32
   H+ + NADH + 5-Methylmaleylacetate -> NAD + 2-Methyl-3-oxoadipate  (cytosol)
   Genes: MGYG000313261_28_11378_9951